One subsystem of Lreu_JCM1112 (Lactobacillus_reuteri_MM41A_GEM), a genome-scale metabolic model of Limosilactobacillus reuteri: 19 reactions and 24 genes.
The model file names no subsystems; reactions are grouped by the subsystem or pathway that their identifiers have in BiGG, VMH, KEGG or MetaCyc, so a group may be only a fragment of its pathway.

reaction | equation | compartment | EC | gene rule | PMID
Alanyl tRNA synthetase | L-Alanine + ATP + TRNA(Ala) -> L-Alanyl-tRNA(Ala) + AMP + H+ + Diphosphate | cytosol | 6.1.1.7 | LAR_RS02820 | -
Arginyl tRNA synthetase | L-Arginine + ATP + TRNA(Arg) -> AMP + L-Arginyl-tRNA(Arg) + H+ + Diphosphate | cytosol | 6.1.1.19 | LAR_RS06810 | -
Asparaginyl tRNA synthetase | L-Asparagine + ATP + TRNA Asn C10H17O10PR2 -> AMP + L-Asparaginyl-tRNA(Asn) + H+ + Diphosphate | cytosol | 6.1.1.22 | LAR_RS09965 or lp_0956_missing | -
Aspartyl tRNA synthetase | L-Aspartate + ATP + TRNA(Asp) -> AMP + L-Aspartyl-tRNA(Asp) + H+ + Diphosphate | cytosol | 6.1.1.12, 6.1.1.23 | LAR_RS03920 | -
Cysteinyl tRNA synthetase | ATP + L-Cysteine + TRNA(Cys) -> AMP + L-Cysteinyl-tRNA(Cys) + H+ + Diphosphate | cytosol | 6.1.1.15, 6.1.1.16 | LAR_RS01600 | -
Glycyl tRNA synthetase | ATP + Glycine + TRNA(Gly) -> AMP + Glycyl-tRNA(Gly) + H+ + Diphosphate | cytosol | 6.1.1.14 | LAR_RS04005 and LAR_RS04000 | -
Histidyl tRNA synthetase | ATP + L-Histidine + TRNA(His) -> AMP + H+ + L-Histidyl-tRNA(His) + Diphosphate | cytosol | 6.1.1.21 | lp_2561_missing or LAR_RS09775 | -
Isoleucyl tRNA synthetase | ATP + L-Isoleucine + TRNA(Ile) -> AMP + H+ + L-Isoleucyl-tRNA(Ile) + Diphosphate | cytosol | 6.1.1.5 | LAR_RS03275 | -
Leucyl tRNA synthetase | ATP + L-Leucine + TRNA(Leu) -> AMP + H+ + L-Leucyl-tRNA(Leu) + Diphosphate | cytosol | 6.1.1.4 | LAR_RS06945 | -
Lysyl tRNA synthetase | ATP + L-Lysine + TRNA(Lys) -> AMP + H+ + L-Lysine-tRNA (Lys) + Diphosphate | cytosol | 6.1.1.6 | LAR_RS01395 | -
Methionyl tRNA synthetase | ATP + L-Methionine + TRNA(Met) -> AMP + H+ + L-Methionyl-tRNA (Met) + Diphosphate | cytosol | 6.1.1.10 | LAR_RS01090 | -
Methionyl tRNA formyltransferase | 10-Formyltetrahydrofolate + L-Methionyl-tRNA (Met) -> N-Formylmethionyl-tRNA + 5,6,7,8-Tetrahydrofolate | cytosol | 2.1.2.9 | LAR_RS06315 | -
Phenylalanyl tRNA synthetase | ATP + L-Phenylalanine + TRNA(Phe) -> AMP + H+ + L-Phenylalanyl-tRNA(Phe) + Diphosphate | cytosol | 6.1.1.20 | LAR_RS06550 and LAR_RS06545 | -
Prolyl tRNA synthetase | ATP + L-Proline + TRNA(Pro) -> AMP + H+ + Diphosphate + L-Prolyl-tRNA(Pro) | cytosol | 6.1.1.15 | LAR_RS03755 | -
Seryl tRNA synthetase | ATP + L-Serine + TRNA(Ser) -> AMP + H+ + Diphosphate + L-Seryl-tRNA(Ser) | cytosol | 6.1.1.11 | LAR_RS00495 or lp_0501_missing | -
Threonyl tRNA synthetase | ATP + L-Threonine + TRNA(Thr) -> AMP + H+ + Diphosphate + L-Threonyl-tRNA(Thr) | cytosol | 6.1.1.3 | LAR_RS09850 | -
Tryptophanyl tRNA synthetase | ATP + TRNA(Trp) + L-Tryptophan -> AMP + H+ + Diphosphate + L-Tryptophanyl-tRNA(Trp) | cytosol | 6.1.1.2 | LAR_RS01060 | -
Tyrosyl tRNA synthetase | ATP + TRNA(Tyr) + L-Tyrosine -> AMP + H+ + Diphosphate + L-Tyrosyl-tRNA(Tyr) | cytosol | 6.1.1.1 | LAR_RS00745 | -
Valyl tRNA synthetase | ATP + TRNA(Val) + L-Valine -> AMP + H+ + Diphosphate + L-Valyl-tRNA(Val) | cytosol | 6.1.1.9 | LAR_RS02675 | -

Genes: LAR_RS02820, LAR_RS06810, LAR_RS09965, lp_0956_missing, LAR_RS03920, LAR_RS01600, LAR_RS06315, LAR_RS04005, LAR_RS04000, lp_2561_missing, LAR_RS09775, LAR_RS03275, LAR_RS06945, LAR_RS01395, LAR_RS01090, LAR_RS06550, LAR_RS06545, LAR_RS03755, LAR_RS00495, lp_0501_missing, LAR_RS09850, LAR_RS01060, LAR_RS00745, LAR_RS02675

Subsystem: tRNA charging